One subsystem of iNF517_standlized (Lactobacillus_reuteri_MM41A_GEM), a genome-scale metabolic model of Lactococcus cremoris subsp. cremoris MG1363: 11 reactions and 10 genes.
The model file names no subsystems; reactions are grouped by the subsystem or pathway that their identifiers have in BiGG, VMH, KEGG or MetaCyc, so a group may be only a fragment of its pathway.

reaction | equation | compartment | EC | gene rule | PMID
Aspartate kinase | L-Aspartate + ATP <=> 4-Phospho-L-aspartate + ADP | cytosol | 2.7.2.4 | LLMG_RS09120 | -
Aspartate-semialdehyde dehydrogenase | L-Aspartate 4-semialdehyde + NADP+ + Phosphate <=> 4-Phospho-L-aspartate + H+ + NADPH | cytosol | 1.2.1.11 | LLMG_RS04455 | -
Diaminopimelate epimerase | LL-2,6-Diaminoheptanedioate <=> Meso-2,6-Diaminoheptanedioate | cytosol | 5.1.1.7 | - | -
Diaminopimelate decarboxylase | Meso-2,6-Diaminoheptanedioate + H+ => CO2 + L-Lysine | cytosol | 4.1.1.20 | LLMG_RS06000 | -
Homoserine dehydrogenase (NADPH) | L-Homoserine + NADP+ <=> L-Aspartate 4-semialdehyde + H+ + NADPH | cytosol | 1.1.1.3 | LLMG_RS06750 | -
Dihydrodipicolinate synthase | L-Aspartate 4-semialdehyde + Pyruvate => 2,3-Dihydrodipicolinate + 2 H2O + H+ | cytosol | - | LLMG_RS04470 | -
Dihydrodipicolinate reductase (NADPH) | 2,3-Dihydrodipicolinate + H+ + NADPH => NADP+ + 2,3,4,5-Tetrahydrodipicolinate | cytosol | 1.3.1.26 | LLMG_RS04795 | -
Tetrahydrodipicolinate succinylase | H2O + Succinyl-CoA + 2,3,4,5-Tetrahydrodipicolinate => CoA + N-Succinyl-2-L-amino-6-oxoheptanedioate | cytosol | 2.3.1.117 | LLMG_RS01520 | -
Homoserine kinase | ATP + L-Homoserine => ADP + H+ + O-Phospho-L-homoserine | cytosol | 2.7.1.39 | LLMG_RS06745 | -
Threonine synthase | H2O + O-Phospho-L-homoserine => Phosphate + L-Threonine | cytosol | 4.2.3.1 | LLMG_RS11965 | -
Threonine aldolase | L-Threonine <=> Acetaldehyde + Glycine | cytosol | 4.1.2.48, 4.1.2.5 | LLMG_RS02930 | -

Subsystem: Threonine and Lysine Metabolism